One subsystem of blankName (saracardoso/Metabolic_Models), a genome-scale metabolic model of Homo sapiens: 29 reactions and 25 genes.

1. MAR08379, EC 2.4.1.198
   PI pool + UDP-N-acetylglucosamine → H+ + N-acetyl-D-glucosaminylphosphatidylinositol + UDP  (cytosol)
   Genes: (PIGQ and PIGH and PIGC and PIGA) or HERC3 or PYURF or PIGP or PIGY

2. MAR08380, EC 3.5.1.89
   H2O + N-acetyl-D-glucosaminylphosphatidylinositol → 6-(alpha-D-glucosaminyl)-1-phosphatidyl-1D-myo-inositol + acetate  (cytosol)
   Genes: PIGL

3. MAR08381, EC 2.3.-.-
   6-(alpha-D-glucosaminyl)-1-phosphatidyl-1D-myo-inositol + palmitoyl-CoA → CoA + glucosaminyl-acylphosphatidylinositol  (cytosol)
   Genes: PIGW

4. MAR07185, EC 2.4.1.198
   PI pool + UDP-N-acetylglucosamine → H+ + N-acetyl-D-glucosaminylphosphatidylinositol + UDP  (endoplasmic reticulum)
   Genes: (PIGQ and PIGH and PIGC and PIGA) or HERC3 or PYURF or PIGP or PIGY

5. MAR07186, EC 3.5.1.89
   H2O + N-acetyl-D-glucosaminylphosphatidylinositol → 6-(alpha-D-glucosaminyl)-1-phosphatidyl-1D-myo-inositol + acetate  (endoplasmic reticulum)
   Genes: PIGL

6. MAR07187, EC 2.3.-.-
   6-(alpha-D-glucosaminyl)-1-phosphatidyl-1D-myo-inositol + palmitoyl-CoA → CoA + glucosaminyl-acylphosphatidylinositol  (endoplasmic reticulum)
   Genes: PIGW

7. MAR08383, EC 2.4.1.-
   dolichyl-phosphate-D-mannose + glucosaminyl-acylphosphatidylinositol → dolichyl-phosphate + H+ + mgacpail heparan sulfate  (endoplasmic reticulum)
   Genes: PIGM and PIGX

8. MAR08384, EC 2.4.1.-
   dolichyl-phosphate-D-mannose + mgacpail heparan sulfate → dolichyl-phosphate + H+ + m2gacpail heparan sulfate  (endoplasmic reticulum)
   Genes: PIGV

9. MAR08385, EC 2.4.1.-
   dolichyl-phosphate-D-mannose + m2gacpail heparan sulfate → dolichyl-phosphate + H+ + m3gacpail heparan sulfate  (endoplasmic reticulum)
   Genes: PIGB

10. MAR08393
   m3gacpail heparan sulfate + PE-LD pool → 1,2-diacylglycerol-LD-PE pool + em3gacpail heparan sulfate  (endoplasmic reticulum)
   Genes: PIGF or PIGO or PIGG Closed in the default model.

11. MAR08395
   em3gacpail heparan sulfate + PE-LD pool → 1,2-diacylglycerol-LD-PE pool + emem2gacpail heparan sulfate  (endoplasmic reticulum)
   Genes: PIGF or PIGG Closed in the default model.

12. MAR08399, EC 2.7.-.-
   emem2gacpail heparan sulfate + PE-LD pool → 1,2-diacylglycerol-LD-PE pool + gpi heparan sulfate  (endoplasmic reticulum)
   Genes: PIGN Closed in the default model.

13. MAR08404
   glycophosphatidylinositol-(GPI)-anchored-protein-precursor + gpi heparan sulfate → gpi_prot heparan sulfate + gpi_sig  (endoplasmic reticulum)
   Genes: PIGS and PIGU and PIGT and PIGK and GPAA1

14. MAR08405, EC 3.1.-.-
   gpi_prot heparan sulfate + H2O → dgpi_prot heparan sulfate + H+ + palmitate  (endoplasmic reticulum)
   Genes: PGAP1

15. MAR08397, EC 2.7.-.-
   em3gacpail heparan sulfate + PE-LD pool → 1,2-diacylglycerol-LD-PE pool + em2emgacpail heparan sulfate  (endoplasmic reticulum)
   Genes: PIGN Closed in the default model.

16. MAR08390, EC 2.4.1.-
   dolichyl-phosphate-D-mannose + em2emgacpail heparan sulfate → dolichyl-phosphate + H+ + mem2emgacpail heparan sulfate  (endoplasmic reticulum)
   Genes: PIGZ

17. MAR08407
   glycophosphatidylinositol-(GPI)-anchored-protein-precursor + mem2emgacpail heparan sulfate → gpi_sig + mem2emgacpail_prot heparan sulfate  (endoplasmic reticulum)
   Genes: PIGS and PIGU and PIGT and PIGK and GPAA1

18. MAR08398
   em2emgacpail heparan sulfate + PE-LD pool → 1,2-diacylglycerol-LD-PE pool + gpi heparan sulfate  (endoplasmic reticulum)
   Genes: PIGF or PIGG

19. MAR08402
   em2emgacpail heparan sulfate + glycophosphatidylinositol-(GPI)-anchored-protein-precursor → em2emgacpail_prot heparan sulfate + gpi_sig  (endoplasmic reticulum)
   Genes: PIGS and PIGU and PIGT and PIGK and GPAA1

20. MAR08403, EC 3.1.-.-
   em2emgacpail_prot heparan sulfate + H2O → dem2emgacpail_prot heparan sulfate + H+ + palmitate  (endoplasmic reticulum)
   Genes: PGAP1

21. MAR08394, EC 2.7.-.-
   m3gacpail heparan sulfate + PE-LD pool → 1,2-diacylglycerol-LD-PE pool + m2emgacpail heparan sulfate  (endoplasmic reticulum)
   Genes: PIGN Closed in the default model.

22. MAR08389, EC 2.4.1.-
   dolichyl-phosphate-D-mannose + m2emgacpail heparan sulfate → dolichyl-phosphate + H+ + m3emgacpail heparan sulfate  (endoplasmic reticulum)
   Genes: PIGZ Closed in the default model.

23. MAR08401
   m3emgacpail heparan sulfate + PE-LD pool → 1,2-diacylglycerol-LD-PE pool + mem2emgacpail heparan sulfate  (endoplasmic reticulum)
   Genes: PIGF or PIGO or PIGG Closed in the default model.

24. MAR08396
   m2emgacpail heparan sulfate + PE-LD pool → 1,2-diacylglycerol-LD-PE pool + em2emgacpail heparan sulfate  (endoplasmic reticulum)
   Genes: PIGF or PIGO or PIGG

25. MAR08406
   glycophosphatidylinositol-(GPI)-anchored-protein-precursor + m3gacpail heparan sulfate → gpi_sig + m3gacpail_prot heparan sulfate  (endoplasmic reticulum)
   Genes: PIGS and PIGU and PIGT and PIGK and GPAA1

26. MAR08392, EC 2.7.-.-
   m2gacpail heparan sulfate + PE-LD pool → 1,2-diacylglycerol-LD-PE pool + memgacpail heparan sulfate  (endoplasmic reticulum)
   Genes: PIGN

27. MAR08388, EC 2.4.1.-
   dolichyl-phosphate-D-mannose + memgacpail heparan sulfate → dolichyl-phosphate + H+ + m2emgacpail heparan sulfate  (endoplasmic reticulum)
   Genes: PIGB

28. MAR08391, EC 2.7.-.-
   mgacpail heparan sulfate + PE-LD pool → 1,2-diacylglycerol-LD-PE pool + emgacpail heparan sulfate  (endoplasmic reticulum)
   Genes: PIGN Closed in the default model.

29. MAR08387, EC 2.4.1.-
   dolichyl-phosphate-D-mannose + emgacpail heparan sulfate → dolichyl-phosphate + H+ + memgacpail heparan sulfate  (endoplasmic reticulum)
   Genes: PIGV Closed in the default model.

Subsystem: Glycosylphosphatidylinositol (GPI)-anchor biosynthesis